One subsystem of AGORA2 Escherichia coli P0299438 6, a genome-scale metabolic model of Escherichia coli P0299438 6, version 2.01: 12 reactions and 10 genes.

reaction | equation | compartment | EC | gene rule | PMID
3-methyl-2-oxobutanoate hydroxymethyltransferase | 3-methyl-2-oxobutanoate + Water + 5,10-Methylenetetrahydrofolate => 2-Dehydropantoate + 5,6,7,8-Tetrahydrofolate | cytosol | 2.1.2.11 | 1116041.3.133.peg | -
2-dehydropantoate 2-reductase | 2-Dehydropantoate + proton + Nicotinamide adenine dinucleotide phosphate - reduced => Nicotinamide adenine dinucleotide phosphate + (R)-Pantoate | cytosol | 1.1.1.169 | 1116041.3.440.peg | -
pantothenate synthase | beta-alanine + ATP + (R)-Pantoate => AMP + proton + (R)-Pantothenate + Diphosphate | cytosol | 6.3.2.1 | 1116041.3.132.peg | -
Pantothenate Kinase | ATP + (R)-Pantothenate => D-4-Phosphopantothenate + ADP + proton | cytosol | 2.7.1.33 | 1116041.3.4366_7.peg | -
Phosphopantothenate-Cysteine Ligase | D-4-Phosphopantothenate + ATP + L-cysteine => N-((R)-4-Phosphopantothenoyl)-L-cysteine + AMP + proton + Diphosphate | cytosol | 6.3.2.-, 6.3.2.5 | ECP02994386_RS20130 | -
Phosphopantothenoylcysteine Decarboxylase | N-((R)-4-Phosphopantothenoyl)-L-cysteine + proton => Carbon dioxide + Pantetheine 4-phosphate | cytosol | 4.1.1.36 | 1116041.3.3931.peg | -
Phosphopantetheine Adenylyltransferase (Ec 2.7.7.3) | ATP + proton + Pantetheine 4-phosphate => Dephospho-CoA + Diphosphate | cytosol | - | 1116041.3.3926_15.peg | -
Dephospho Coenzyme A Kinase | ATP + Dephospho-CoA => ADP + Coenzyme A + proton | cytosol | 2.7.1.24 | 1116041.3.101_12.peg | -
ATP:Pantothenate 4-Phosphotransferase | ATP + pantetheine <=> ADP + proton + Pantetheine 4-phosphate | cytosol | 2.7.1.33 | 1116041.3.4366_7.peg | -
(R)-4-Phosphopantothenate:L-Cysteine Ligase Ec:6.3.2.5 | D-4-Phosphopantothenate + CTP + L-cysteine => N-((R)-4-Phosphopantothenoyl)-L-cysteine + CMP + proton + Diphosphate | cytosol | 6.3.2.5 | 1116041.3.3931.peg | -
acyl-carrier protein synthase | apoprotein + Coenzyme A => acyl carrier protein + proton + adenosine 3,5-bismonophosphate(4-) | cytosol | 2.7.8.7 | ECP02994386_RS14245 | -
[acyl-carrier-protein] phosphodiesterase | acyl carrier protein + Water => apoprotein + proton + Pantetheine 4-phosphate | cytosol | 3.1.4.14 | ECP02994386_RS02155 | -

Genes: ECP02994386_RS14245, ECP02994386_RS02155, 1116041.3.101_12.peg, 1116041.3.440.peg, 1116041.3.133.peg, 1116041.3.132.peg, 1116041.3.4366_7.peg, 1116041.3.3931.peg, ECP02994386_RS20130, 1116041.3.3926_15.peg

Subsystem: CoA synthesis